Glycerolipid metabolism in an organism or community that the file does not name
Subsystem of iPneu (maureencarey/paradigm), a genome-scale metabolic model of an organism or community that the file does not name. It holds 72 reactions.
The model file names no subsystems; reactions are grouped by the subsystem or pathway that their identifiers have in BiGG, VMH, KEGG or MetaCyc, so a group may be only a fragment of its pathway.

reaction | equation | compartment | EC | gene rule | PMID
Alcohol dehydrogenase  glycerol  NADP | D-Glyceraldehyde + H+ + NADPH -> Glycerol + NADP+ | cytoplasm | 1.1.1.2, 1.1.1.21, 1.1.1.72, 1.1.1.372 | - | -
Glycerol dehydrogenase  NADP dependent | Glycerol + NADP+ -> Dihydroxyacetone + H+ + NADPH | cytoplasm | 1.1.1.156 | - | -
Long-chain acyl-CoA synthetase (18:1(11Z)) | ATP + CoA + Octadecenoate (n-C18:1) -> AMP + (11Z)-octadecenoyl-coa + Diphosphate | cytoplasm | - | - | -
Glycerol-3-phosphate: acyl-coa acyltransferase (18:1(11Z)) | Glycerol 3-phosphate + (11Z)-octadecenoyl-coa -> 1-octadec-11-enoyl-sn-glycerol 3-phosphate + CoA | cytoplasm | - | - | -
Phospholipid: diacylglycerol acyltransferase (18:1(9Z)) | 1,2-Diacyl-sn-glycerol (1-hexadecanoyl,2-(11Z)-octadecenoyl, 16:0/18:1(11Z)) + 1-octadecanoyl,2-(9Z)-octadecenoyl-sn-glycerol 3-phosphate -> 1-octadecanoyl-sn-glycerol 3-phosphate + Triacylglycerol (16:0/18:1(11Z)/18:1(9Z)) | cytoplasm | - | - | -
Phospholipid: diacylglycerol acyltransferase (18:1(9Z)) | 1,2-Diacyl-sn-glycerol (1-hexadecanoyl,2-(11Z)-octadecenoyl, 16:0/18:1(11Z)) + 1,2-di-(9Z)-octadecenoyl-sn-glycerol 3-phosphate -> 1-octadec-9-enoyl-sn-glycerol 3-phosphate + Triacylglycerol (16:0/18:1(11Z)/18:1(9Z)) | cytoplasm | - | - | -
Phospholipid: diacylglycerol acyltransferase (16:0) | 1,2-Diacyl-sn-glycerol (1-hexadecanoyl,2-(9Z)-octadecenoyl, 16:0/18:1(9Z)) + 1-(11Z)-octadecenoyl,2-hexadecanoyl-sn-glycerol 3-phosphate -> 1-octadec-11-enoyl-sn-glycerol 3-phosphate + Triacylglycerol (16:0/18:1(9Z)/16:0) | cytoplasm | - | - | -
Phospholipid: diacylglycerol acyltransferase (18:1(11Z)) | 1,2-Diacyl-sn-glycerol (1-hexadecanoyl,2-(9Z)-octadecenoyl, 16:0/18:1(9Z)) + 1-hexadecanoyl,2-(11Z)-octadecenoyl-sn-glycerol 3-phosphate -> 1-hexadecanoyl-sn-glycerol 3-phosphate + Triacylglycerol (16:0/18:1(9Z)/18:1(11Z)) | cytoplasm | - | - | -
Phospholipid: diacylglycerol acyltransferase (18:1(9Z)) | 1,2-Diacyl-sn-glycerol (1-hexadecanoyl,2-(9Z)-octadecenoyl, 16:0/18:1(9Z)) + 1-(11Z)-octadecenoyl,2-(9Z)-octadecenoyl-sn-glycerol 3-phosphate -> 1-octadec-11-enoyl-sn-glycerol 3-phosphate + Triacylglycerol (16:0/18:1(9Z)/18:1(9Z)) | cytoplasm | - | - | -
Phospholipid: diacylglycerol acyltransferase (18:1(9Z)) | 1,2-Diacyl-sn-glycerol (1-hexadecanoyl,2-(9Z)-octadecenoyl, 16:0/18:1(9Z)) + 1,2-di-(9Z)-octadecenoyl-sn-glycerol 3-phosphate -> 1-octadec-9-enoyl-sn-glycerol 3-phosphate + Triacylglycerol (16:0/18:1(9Z)/18:1(9Z)) | cytoplasm | - | - | -
Phospholipid: diacylglycerol acyltransferase (16:0) | 1,2-Diacyl-sn-glycerol (1-(11Z)-octadecenoyl,2-(9Z)-octadecenoyl, 18:1(11Z)/18:1(9Z)) + 1-(11Z)-octadecenoyl,2-hexadecanoyl-sn-glycerol 3-phosphate -> 1-octadec-11-enoyl-sn-glycerol 3-phosphate + Triacylglycerol (18:1(11Z)/18:1(9Z)/16:0) | cytoplasm | - | - | -
Phospholipid: diacylglycerol acyltransferase (16:0) | 1,2-Diacyl-sn-glycerol (1-(11Z)-octadecenoyl,2-(9Z)-octadecenoyl, 18:1(11Z)/18:1(9Z)) + 1-(9Z)-octadecenoyl,2-hexadecanoyl-sn-glycerol 3-phosphate -> 1-octadec-9-enoyl-sn-glycerol 3-phosphate + Triacylglycerol (18:1(11Z)/18:1(9Z)/16:0) | cytoplasm | - | - | -
Phospholipid: diacylglycerol acyltransferase (18:1(11Z)) | 1,2-Diacyl-sn-glycerol (1-(11Z)-octadecenoyl,2-(9Z)-octadecenoyl, 18:1(11Z)/18:1(9Z)) + 1-hexadecanoyl,2-(11Z)-octadecenoyl-sn-glycerol 3-phosphate -> 1-hexadecanoyl-sn-glycerol 3-phosphate + Triacylglycerol (18:1(11Z)/18:1(9Z)/18:1(11Z)) | cytoplasm | - | - | -
Phospholipid: diacylglycerol acyltransferase (16:0) | 1,2-Diacyl-sn-glycerol (1-(9Z)-octadecenoyl,2-(11Z)-octadecenoyl, 18:1(9Z)/18:1(11Z)) + 1-(11Z)-octadecenoyl,2-hexadecanoyl-sn-glycerol 3-phosphate -> 1-octadec-11-enoyl-sn-glycerol 3-phosphate + Triacylglycerol (18:1(9Z)/18:1(11Z)/16:0) | cytoplasm | - | - | -
Phospholipid: diacylglycerol acyltransferase (18:1(9Z)) | 1,2-Diacyl-sn-glycerol (1-(9Z)-octadecenoyl,2-(11Z)-octadecenoyl, 18:1(9Z)/18:1(11Z)) + 1-hexadecanoyl,2-(9Z)-octadecenoyl-sn-glycerol 3-phosphate -> 1-hexadecanoyl-sn-glycerol 3-phosphate + Triacylglycerol (18:1(9Z)/18:1(11Z)/18:1(9Z)) | cytoplasm | - | - | -
Phospholipid: diacylglycerol acyltransferase (18:1(9Z)) | 1,2-Diacyl-sn-glycerol (1-(9Z)-octadecenoyl,2-(11Z)-octadecenoyl, 18:1(9Z)/18:1(11Z)) + 1,2-di-(9Z)-octadecenoyl-sn-glycerol 3-phosphate -> 1-octadec-9-enoyl-sn-glycerol 3-phosphate + Triacylglycerol (18:1(9Z)/18:1(11Z)/18:1(9Z)) | cytoplasm | - | - | -
Phospholipid: diacylglycerol acyltransferase (18:1(11Z)) | 1,2-Diacyl-sn-glycerol (1,2-di-(9Z)-octadecenoyl, 18:1(9Z)/18:1(9Z)) + 1-hexadecanoyl,2-(11Z)-octadecenoyl-sn-glycerol 3-phosphate -> 1-hexadecanoyl-sn-glycerol 3-phosphate + Triacylglycerol (18:1(9Z)/18:1(9Z)/18:1(11Z)) | cytoplasm | - | - | -
Phospholipid: diacylglycerol acyltransferase (18:1(11Z)) | 1,2-Diacyl-sn-glycerol (1,2-di-(9Z)-octadecenoyl, 18:1(9Z)/18:1(9Z)) + 1-(11Z)-octadecenoyl,2-(11Z)-octadecenoyl-sn-glycerol 3-phosphate -> 1-octadec-11-enoyl-sn-glycerol 3-phosphate + Triacylglycerol (18:1(9Z)/18:1(9Z)/18:1(11Z)) | cytoplasm | - | - | -
Phospholipid: diacylglycerol acyltransferase (18:1(11Z)) | 1,2-Diacyl-sn-glycerol (1,2-di-(9Z)-octadecenoyl, 18:1(9Z)/18:1(9Z)) + 1-(9Z)-octadecenoyl,2-(11Z)-octadecenoyl-sn-glycerol 3-phosphate -> 1-octadec-9-enoyl-sn-glycerol 3-phosphate + Triacylglycerol (18:1(9Z)/18:1(9Z)/18:1(11Z)) | cytoplasm | - | - | -
Glycerol-3-phosphate: acyl-coa acyltransferase (16:0) | Glycerol 3-phosphate + Palmitoyl-CoA (n-C16:0CoA) -> 1-hexadecanoyl-sn-glycerol 3-phosphate + CoA | cytoplasm | 2.3.1.15 | - | -
Phospholipid: diacylglycerol acyltransferase (16:0) | 1,2-Diacyl-sn-glycerol (1-hexadecanoyl,2-(11Z)-octadecenoyl, 16:0/18:1(11Z)) + 1-(11Z)-octadecenoyl,2-hexadecanoyl-sn-glycerol 3-phosphate -> 1-octadec-11-enoyl-sn-glycerol 3-phosphate + Triacylglycerol (16:0/18:1(11Z)/16:0) | cytoplasm | - | - | -
Phospholipid: diacylglycerol acyltransferase (16:0) | 1,2-Diacyl-sn-glycerol (1-hexadecanoyl,2-(11Z)-octadecenoyl, 16:0/18:1(11Z)) + 1-(9Z)-octadecenoyl,2-hexadecanoyl-sn-glycerol 3-phosphate -> 1-octadec-9-enoyl-sn-glycerol 3-phosphate + Triacylglycerol (16:0/18:1(11Z)/16:0) | cytoplasm | - | - | -
Phospholipid: diacylglycerol acyltransferase (18:1(11Z)) | 1,2-Diacyl-sn-glycerol (1-hexadecanoyl,2-(9Z)-octadecenoyl, 16:0/18:1(9Z)) + 1-(11Z)-octadecenoyl,2-(11Z)-octadecenoyl-sn-glycerol 3-phosphate -> 1-octadec-11-enoyl-sn-glycerol 3-phosphate + Triacylglycerol (16:0/18:1(9Z)/18:1(11Z)) | cytoplasm | - | - | -
Phospholipid: diacylglycerol acyltransferase (18:1(11Z)) | 1,2-Diacyl-sn-glycerol (1-hexadecanoyl,2-(9Z)-octadecenoyl, 16:0/18:1(9Z)) + 1-(9Z)-octadecenoyl,2-(11Z)-octadecenoyl-sn-glycerol 3-phosphate -> 1-octadec-9-enoyl-sn-glycerol 3-phosphate + Triacylglycerol (16:0/18:1(9Z)/18:1(11Z)) | cytoplasm | - | - | -
Phospholipid: diacylglycerol acyltransferase (18:1(11Z)) | 1,2-Diacyl-sn-glycerol (1-octadecanoyl,2-(9Z)-octadecenoyl, 18:0/18:1(9Z)) + 1-hexadecanoyl,2-(11Z)-octadecenoyl-sn-glycerol 3-phosphate -> 1-hexadecanoyl-sn-glycerol 3-phosphate + Triacylglycerol (18:0/18:1(9Z)/18:1(11Z)) | cytoplasm | - | - | -
Phospholipid: diacylglycerol acyltransferase (18:1(9Z)) | 1,2-Diacyl-sn-glycerol (1-octadecanoyl,2-(9Z)-octadecenoyl, 18:0/18:1(9Z)) + 1-(11Z)-octadecenoyl,2-(9Z)-octadecenoyl-sn-glycerol 3-phosphate -> 1-octadec-11-enoyl-sn-glycerol 3-phosphate + Triacylglycerol (18:0/18:1(9Z)/18:1(9Z)) | cytoplasm | - | - | -
Phospholipid: diacylglycerol acyltransferase (16:0) | 1,2-Diacyl-sn-glycerol (1,2-di-(11Z)-octadecenoyl, 18:1(11Z)/18:1(11Z)) + 1-(11Z)-octadecenoyl,2-hexadecanoyl-sn-glycerol 3-phosphate -> 1-octadec-11-enoyl-sn-glycerol 3-phosphate + Triacylglycerol (18:1(11Z)/18:1(11Z)/16:0) | cytoplasm | - | - | -
Phospholipid: diacylglycerol acyltransferase (18:1(11Z)) | 1,2-Diacyl-sn-glycerol (1,2-di-(11Z)-octadecenoyl, 18:1(11Z)/18:1(11Z)) + 1-(11Z)-octadecenoyl,2-(11Z)-octadecenoyl-sn-glycerol 3-phosphate -> 1-octadec-11-enoyl-sn-glycerol 3-phosphate + Triacylglycerol (18:1(11Z)/18:1(11Z)/18:1(11Z)) | cytoplasm | - | - | -
Phospholipid: diacylglycerol acyltransferase (18:1(9Z)) | 1,2-Diacyl-sn-glycerol (1,2-di-(11Z)-octadecenoyl, 18:1(11Z)/18:1(11Z)) + 1,2-di-(9Z)-octadecenoyl-sn-glycerol 3-phosphate -> 1-octadec-9-enoyl-sn-glycerol 3-phosphate + Triacylglycerol (18:1(11Z)/18:1(11Z)/18:1(9Z)) | cytoplasm | - | - | -
Phospholipid: diacylglycerol acyltransferase (18:1(9Z)) | 1,2-Diacyl-sn-glycerol (1-(11Z)-octadecenoyl,2-(9Z)-octadecenoyl, 18:1(11Z)/18:1(9Z)) + 1-hexadecanoyl,2-(9Z)-octadecenoyl-sn-glycerol 3-phosphate -> 1-hexadecanoyl-sn-glycerol 3-phosphate + Triacylglycerol (18:1(11Z)/18:1(9Z)/18:1(9Z)) | cytoplasm | - | - | -
Phospholipid: diacylglycerol acyltransferase (18:1(9Z)) | 1,2-Diacyl-sn-glycerol (1-(11Z)-octadecenoyl,2-(9Z)-octadecenoyl, 18:1(11Z)/18:1(9Z)) + 1-(11Z)-octadecenoyl,2-(9Z)-octadecenoyl-sn-glycerol 3-phosphate -> 1-octadec-11-enoyl-sn-glycerol 3-phosphate + Triacylglycerol (18:1(11Z)/18:1(9Z)/18:1(9Z)) | cytoplasm | - | - | -
Phospholipid: diacylglycerol acyltransferase (18:1(9Z)) | 1,2-Diacyl-sn-glycerol (1-(11Z)-octadecenoyl,2-(9Z)-octadecenoyl, 18:1(11Z)/18:1(9Z)) + 1,2-di-(9Z)-octadecenoyl-sn-glycerol 3-phosphate -> 1-octadec-9-enoyl-sn-glycerol 3-phosphate + Triacylglycerol (18:1(11Z)/18:1(9Z)/18:1(9Z)) | cytoplasm | - | - | -
Phospholipid: diacylglycerol acyltransferase (18:1(9Z)) | 1,2-Diacyl-sn-glycerol (1-(9Z)-octadecenoyl,2-(11Z)-octadecenoyl, 18:1(9Z)/18:1(11Z)) + 1-octadecanoyl,2-(9Z)-octadecenoyl-sn-glycerol 3-phosphate -> 1-octadecanoyl-sn-glycerol 3-phosphate + Triacylglycerol (18:1(9Z)/18:1(11Z)/18:1(9Z)) | cytoplasm | - | - | -
Phospholipid: diacylglycerol acyltransferase (16:0) | 1,2-Diacyl-sn-glycerol (1,2-di-(9Z)-octadecenoyl, 18:1(9Z)/18:1(9Z)) + 1-(11Z)-octadecenoyl,2-hexadecanoyl-sn-glycerol 3-phosphate -> 1-octadec-11-enoyl-sn-glycerol 3-phosphate + Triacylglycerol (18:1(9Z)/18:1(9Z)/16:0) | cytoplasm | - | - | -
Phospholipid: diacylglycerol acyltransferase (18:1(9Z)) | 1,2-Diacyl-sn-glycerol (1,2-di-(9Z)-octadecenoyl, 18:1(9Z)/18:1(9Z)) + 1-hexadecanoyl,2-(9Z)-octadecenoyl-sn-glycerol 3-phosphate -> 1-hexadecanoyl-sn-glycerol 3-phosphate + Triacylglycerol (18:1(9Z)/18:1(9Z)/18:1(9Z)) | cytoplasm | - | - | -
Phospholipid: diacylglycerol acyltransferase (18:1(9Z)) | 1,2-Diacyl-sn-glycerol (1,2-di-(9Z)-octadecenoyl, 18:1(9Z)/18:1(9Z)) + 1-octadecanoyl,2-(9Z)-octadecenoyl-sn-glycerol 3-phosphate -> 1-octadecanoyl-sn-glycerol 3-phosphate + Triacylglycerol (18:1(9Z)/18:1(9Z)/18:1(9Z)) | cytoplasm | - | - | -
Phospholipid: diacylglycerol acyltransferase (18:1(9Z)) | 1,2-Diacyl-sn-glycerol (1,2-di-(9Z)-octadecenoyl, 18:1(9Z)/18:1(9Z)) + 1-(11Z)-octadecenoyl,2-(9Z)-octadecenoyl-sn-glycerol 3-phosphate -> 1-octadec-11-enoyl-sn-glycerol 3-phosphate + Triacylglycerol (18:1(9Z)/18:1(9Z)/18:1(9Z)) | cytoplasm | - | - | -
Phospholipid: diacylglycerol acyltransferase (18:1(9Z)) | 1,2-Diacyl-sn-glycerol (1,2-di-(9Z)-octadecenoyl, 18:1(9Z)/18:1(9Z)) + 1,2-di-(9Z)-octadecenoyl-sn-glycerol 3-phosphate -> 1-octadec-9-enoyl-sn-glycerol 3-phosphate + Triacylglycerol (18:1(9Z)/18:1(9Z)/18:1(9Z)) | cytoplasm | - | - | -
Long-chain acyl-CoA synthetase (18:1(9Z)) | ATP + CoA + Octadecenoate (18:1(9Z)) -> AMP + (9Z)-octadecenoyl-coa + Diphosphate | cytoplasm | - | - | -
Glycerol-3-phosphate: acyl-coa acyltransferase (18:1(9Z)) | Glycerol 3-phosphate + (9Z)-octadecenoyl-coa -> 1-octadec-9-enoyl-sn-glycerol 3-phosphate + CoA | cytoplasm | - | - | -
Phospholipid: diacylglycerol acyltransferase (18:1(11Z)) | 1,2-Diacyl-sn-glycerol (1-hexadecanoyl,2-(11Z)-octadecenoyl, 16:0/18:1(11Z)) + 1-hexadecanoyl,2-(11Z)-octadecenoyl-sn-glycerol 3-phosphate -> 1-hexadecanoyl-sn-glycerol 3-phosphate + Triacylglycerol (16:0/18:1(11Z)/18:1(11Z)) | cytoplasm | - | - | -
Phospholipid: diacylglycerol acyltransferase (18:1(11Z)) | 1,2-Diacyl-sn-glycerol (1-hexadecanoyl,2-(11Z)-octadecenoyl, 16:0/18:1(11Z)) + 1-(11Z)-octadecenoyl,2-(11Z)-octadecenoyl-sn-glycerol 3-phosphate -> 1-octadec-11-enoyl-sn-glycerol 3-phosphate + Triacylglycerol (16:0/18:1(11Z)/18:1(11Z)) | cytoplasm | - | - | -
Phospholipid: diacylglycerol acyltransferase (18:1(9Z)) | 1,2-Diacyl-sn-glycerol (1-hexadecanoyl,2-(11Z)-octadecenoyl, 16:0/18:1(11Z)) + 1-(11Z)-octadecenoyl,2-(9Z)-octadecenoyl-sn-glycerol 3-phosphate -> 1-octadec-11-enoyl-sn-glycerol 3-phosphate + Triacylglycerol (16:0/18:1(11Z)/18:1(9Z)) | cytoplasm | - | - | -
Phospholipid: diacylglycerol acyltransferase (18:1(9Z)) | 1,2-Diacyl-sn-glycerol (1-octadecanoyl,2-(9Z)-octadecenoyl, 18:0/18:1(9Z)) + 1-octadecanoyl,2-(9Z)-octadecenoyl-sn-glycerol 3-phosphate -> 1-octadecanoyl-sn-glycerol 3-phosphate + Triacylglycerol (18:0/18:1(9Z)/18:1(9Z)) | cytoplasm | - | - | -
Phospholipid: diacylglycerol acyltransferase (18:1(9Z)) | 1,2-Diacyl-sn-glycerol (1,2-di-(11Z)-octadecenoyl, 18:1(11Z)/18:1(11Z)) + 1-(11Z)-octadecenoyl,2-(9Z)-octadecenoyl-sn-glycerol 3-phosphate -> 1-octadec-11-enoyl-sn-glycerol 3-phosphate + Triacylglycerol (18:1(11Z)/18:1(11Z)/18:1(9Z)) | cytoplasm | - | - | -
Phospholipid: diacylglycerol acyltransferase (18:1(11Z)) | 1,2-Diacyl-sn-glycerol (1-(11Z)-octadecenoyl,2-(9Z)-octadecenoyl, 18:1(11Z)/18:1(9Z)) + 1-(11Z)-octadecenoyl,2-(11Z)-octadecenoyl-sn-glycerol 3-phosphate -> 1-octadec-11-enoyl-sn-glycerol 3-phosphate + Triacylglycerol (18:1(11Z)/18:1(9Z)/18:1(11Z)) | cytoplasm | - | - | -
Phospholipid: diacylglycerol acyltransferase (18:1(11Z)) | 1,2-Diacyl-sn-glycerol (1-(11Z)-octadecenoyl,2-(9Z)-octadecenoyl, 18:1(11Z)/18:1(9Z)) + 1-(9Z)-octadecenoyl,2-(11Z)-octadecenoyl-sn-glycerol 3-phosphate -> 1-octadec-9-enoyl-sn-glycerol 3-phosphate + Triacylglycerol (18:1(11Z)/18:1(9Z)/18:1(11Z)) | cytoplasm | - | - | -
Phospholipid: diacylglycerol acyltransferase (16:0) | 1,2-Diacyl-sn-glycerol (1-(9Z)-octadecenoyl,2-(11Z)-octadecenoyl, 18:1(9Z)/18:1(11Z)) + 1-(9Z)-octadecenoyl,2-hexadecanoyl-sn-glycerol 3-phosphate -> 1-octadec-9-enoyl-sn-glycerol 3-phosphate + Triacylglycerol (18:1(9Z)/18:1(11Z)/16:0) | cytoplasm | - | - | -
Phospholipid: diacylglycerol acyltransferase (18:1(11Z)) | 1,2-Diacyl-sn-glycerol (1-(9Z)-octadecenoyl,2-(11Z)-octadecenoyl, 18:1(9Z)/18:1(11Z)) + 1-hexadecanoyl,2-(11Z)-octadecenoyl-sn-glycerol 3-phosphate -> 1-hexadecanoyl-sn-glycerol 3-phosphate + Triacylglycerol (18:1(9Z)/18:1(11Z)/18:1(11Z)) | cytoplasm | - | - | -
Phospholipid: diacylglycerol acyltransferase (18:1(11Z)) | 1,2-Diacyl-sn-glycerol (1-(9Z)-octadecenoyl,2-(11Z)-octadecenoyl, 18:1(9Z)/18:1(11Z)) + 1-(9Z)-octadecenoyl,2-(11Z)-octadecenoyl-sn-glycerol 3-phosphate -> 1-octadec-9-enoyl-sn-glycerol 3-phosphate + Triacylglycerol (18:1(9Z)/18:1(11Z)/18:1(11Z)) | cytoplasm | - | - | -
Phospholipid: diacylglycerol acyltransferase (18:1(9Z)) | 1,2-Diacyl-sn-glycerol (1-(9Z)-octadecenoyl,2-(11Z)-octadecenoyl, 18:1(9Z)/18:1(11Z)) + 1-(11Z)-octadecenoyl,2-(9Z)-octadecenoyl-sn-glycerol 3-phosphate -> 1-octadec-11-enoyl-sn-glycerol 3-phosphate + Triacylglycerol (18:1(9Z)/18:1(11Z)/18:1(9Z)) | cytoplasm | - | - | -
Long-chain acyl-CoA synthetase (18:0) | ATP + CoA + Octadecanoate (n-C18:0) -> AMP + Octadecanoyl-coa + Diphosphate | cytoplasm | - | - | -
Glycerol-3-phosphate: acyl-coa acyltransferase (18:0) | Glycerol 3-phosphate + Octadecanoyl-coa -> 1-octadecanoyl-sn-glycerol 3-phosphate + CoA | cytoplasm | - | - | -
Phospholipid: diacylglycerol acyltransferase (18:1(11Z)) | 1,2-Diacyl-sn-glycerol (1-hexadecanoyl,2-(11Z)-octadecenoyl, 16:0/18:1(11Z)) + 1-(9Z)-octadecenoyl,2-(11Z)-octadecenoyl-sn-glycerol 3-phosphate -> 1-octadec-9-enoyl-sn-glycerol 3-phosphate + Triacylglycerol (16:0/18:1(11Z)/18:1(11Z)) | cytoplasm | - | - | -
Phospholipid: diacylglycerol acyltransferase (18:1(9Z)) | 1,2-Diacyl-sn-glycerol (1-hexadecanoyl,2-(11Z)-octadecenoyl, 16:0/18:1(11Z)) + 1-hexadecanoyl,2-(9Z)-octadecenoyl-sn-glycerol 3-phosphate -> 1-hexadecanoyl-sn-glycerol 3-phosphate + Triacylglycerol (16:0/18:1(11Z)/18:1(9Z)) | cytoplasm | - | - | -
Phospholipid: diacylglycerol acyltransferase (16:0) | 1,2-Diacyl-sn-glycerol (1-hexadecanoyl,2-(9Z)-octadecenoyl, 16:0/18:1(9Z)) + 1-(9Z)-octadecenoyl,2-hexadecanoyl-sn-glycerol 3-phosphate -> 1-octadec-9-enoyl-sn-glycerol 3-phosphate + Triacylglycerol (16:0/18:1(9Z)/16:0) | cytoplasm | - | - | -
Phospholipid: diacylglycerol acyltransferase (18:1(9Z)) | 1,2-Diacyl-sn-glycerol (1-hexadecanoyl,2-(9Z)-octadecenoyl, 16:0/18:1(9Z)) + 1-hexadecanoyl,2-(9Z)-octadecenoyl-sn-glycerol 3-phosphate -> 1-hexadecanoyl-sn-glycerol 3-phosphate + Triacylglycerol (16:0/18:1(9Z)/18:1(9Z)) | cytoplasm | - | - | -
Phospholipid: diacylglycerol acyltransferase (18:1(9Z)) | 1,2-Diacyl-sn-glycerol (1-hexadecanoyl,2-(9Z)-octadecenoyl, 16:0/18:1(9Z)) + 1-octadecanoyl,2-(9Z)-octadecenoyl-sn-glycerol 3-phosphate -> 1-octadecanoyl-sn-glycerol 3-phosphate + Triacylglycerol (16:0/18:1(9Z)/18:1(9Z)) | cytoplasm | - | - | -
Phospholipid: diacylglycerol acyltransferase (16:0) | 1,2-Diacyl-sn-glycerol (1-octadecanoyl,2-(9Z)-octadecenoyl, 18:0/18:1(9Z)) + 1-(11Z)-octadecenoyl,2-hexadecanoyl-sn-glycerol 3-phosphate -> 1-octadec-11-enoyl-sn-glycerol 3-phosphate + Triacylglycerol (18:0/18:1(9Z)/16:0) | cytoplasm | - | - | -
Phospholipid: diacylglycerol acyltransferase (16:0) | 1,2-Diacyl-sn-glycerol (1-octadecanoyl,2-(9Z)-octadecenoyl, 18:0/18:1(9Z)) + 1-(9Z)-octadecenoyl,2-hexadecanoyl-sn-glycerol 3-phosphate -> 1-octadec-9-enoyl-sn-glycerol 3-phosphate + Triacylglycerol (18:0/18:1(9Z)/16:0) | cytoplasm | - | - | -
Phospholipid: diacylglycerol acyltransferase (18:1(11Z)) | 1,2-Diacyl-sn-glycerol (1-octadecanoyl,2-(9Z)-octadecenoyl, 18:0/18:1(9Z)) + 1-(11Z)-octadecenoyl,2-(11Z)-octadecenoyl-sn-glycerol 3-phosphate -> 1-octadec-11-enoyl-sn-glycerol 3-phosphate + Triacylglycerol (18:0/18:1(9Z)/18:1(11Z)) | cytoplasm | - | - | -
Phospholipid: diacylglycerol acyltransferase (18:1(11Z)) | 1,2-Diacyl-sn-glycerol (1-octadecanoyl,2-(9Z)-octadecenoyl, 18:0/18:1(9Z)) + 1-(9Z)-octadecenoyl,2-(11Z)-octadecenoyl-sn-glycerol 3-phosphate -> 1-octadec-9-enoyl-sn-glycerol 3-phosphate + Triacylglycerol (18:0/18:1(9Z)/18:1(11Z)) | cytoplasm | - | - | -
Phospholipid: diacylglycerol acyltransferase (18:1(9Z)) | 1,2-Diacyl-sn-glycerol (1-octadecanoyl,2-(9Z)-octadecenoyl, 18:0/18:1(9Z)) + 1-hexadecanoyl,2-(9Z)-octadecenoyl-sn-glycerol 3-phosphate -> 1-hexadecanoyl-sn-glycerol 3-phosphate + Triacylglycerol (18:0/18:1(9Z)/18:1(9Z)) | cytoplasm | - | - | -
Phospholipid: diacylglycerol acyltransferase (18:1(9Z)) | 1,2-Diacyl-sn-glycerol (1-octadecanoyl,2-(9Z)-octadecenoyl, 18:0/18:1(9Z)) + 1,2-di-(9Z)-octadecenoyl-sn-glycerol 3-phosphate -> 1-octadec-9-enoyl-sn-glycerol 3-phosphate + Triacylglycerol (18:0/18:1(9Z)/18:1(9Z)) | cytoplasm | - | - | -
Phospholipid: diacylglycerol acyltransferase (16:0) | 1,2-Diacyl-sn-glycerol (1,2-di-(11Z)-octadecenoyl, 18:1(11Z)/18:1(11Z)) + 1-(9Z)-octadecenoyl,2-hexadecanoyl-sn-glycerol 3-phosphate -> 1-octadec-9-enoyl-sn-glycerol 3-phosphate + Triacylglycerol (18:1(11Z)/18:1(11Z)/16:0) | cytoplasm | - | - | -
Phospholipid: diacylglycerol acyltransferase (18:1(11Z)) | 1,2-Diacyl-sn-glycerol (1,2-di-(11Z)-octadecenoyl, 18:1(11Z)/18:1(11Z)) + 1-hexadecanoyl,2-(11Z)-octadecenoyl-sn-glycerol 3-phosphate -> 1-hexadecanoyl-sn-glycerol 3-phosphate + Triacylglycerol (18:1(11Z)/18:1(11Z)/18:1(11Z)) | cytoplasm | - | - | -
Phospholipid: diacylglycerol acyltransferase (18:1(11Z)) | 1,2-Diacyl-sn-glycerol (1,2-di-(11Z)-octadecenoyl, 18:1(11Z)/18:1(11Z)) + 1-(9Z)-octadecenoyl,2-(11Z)-octadecenoyl-sn-glycerol 3-phosphate -> 1-octadec-9-enoyl-sn-glycerol 3-phosphate + Triacylglycerol (18:1(11Z)/18:1(11Z)/18:1(11Z)) | cytoplasm | - | - | -
Phospholipid: diacylglycerol acyltransferase (18:1(9Z)) | 1,2-Diacyl-sn-glycerol (1,2-di-(11Z)-octadecenoyl, 18:1(11Z)/18:1(11Z)) + 1-hexadecanoyl,2-(9Z)-octadecenoyl-sn-glycerol 3-phosphate -> 1-hexadecanoyl-sn-glycerol 3-phosphate + Triacylglycerol (18:1(11Z)/18:1(11Z)/18:1(9Z)) | cytoplasm | - | - | -
Phospholipid: diacylglycerol acyltransferase (18:1(9Z)) | 1,2-Diacyl-sn-glycerol (1,2-di-(11Z)-octadecenoyl, 18:1(11Z)/18:1(11Z)) + 1-octadecanoyl,2-(9Z)-octadecenoyl-sn-glycerol 3-phosphate -> 1-octadecanoyl-sn-glycerol 3-phosphate + Triacylglycerol (18:1(11Z)/18:1(11Z)/18:1(9Z)) | cytoplasm | - | - | -
Phospholipid: diacylglycerol acyltransferase (18:1(9Z)) | 1,2-Diacyl-sn-glycerol (1-(11Z)-octadecenoyl,2-(9Z)-octadecenoyl, 18:1(11Z)/18:1(9Z)) + 1-octadecanoyl,2-(9Z)-octadecenoyl-sn-glycerol 3-phosphate -> 1-octadecanoyl-sn-glycerol 3-phosphate + Triacylglycerol (18:1(11Z)/18:1(9Z)/18:1(9Z)) | cytoplasm | - | - | -
Phospholipid: diacylglycerol acyltransferase (18:1(11Z)) | 1,2-Diacyl-sn-glycerol (1-(9Z)-octadecenoyl,2-(11Z)-octadecenoyl, 18:1(9Z)/18:1(11Z)) + 1-(11Z)-octadecenoyl,2-(11Z)-octadecenoyl-sn-glycerol 3-phosphate -> 1-octadec-11-enoyl-sn-glycerol 3-phosphate + Triacylglycerol (18:1(9Z)/18:1(11Z)/18:1(11Z)) | cytoplasm | - | - | -
Phospholipid: diacylglycerol acyltransferase (16:0) | 1,2-Diacyl-sn-glycerol (1,2-di-(9Z)-octadecenoyl, 18:1(9Z)/18:1(9Z)) + 1-(9Z)-octadecenoyl,2-hexadecanoyl-sn-glycerol 3-phosphate -> 1-octadec-9-enoyl-sn-glycerol 3-phosphate + Triacylglycerol (18:1(9Z)/18:1(9Z)/16:0) | cytoplasm | - | - | -